Pathway: Pentose phosphate pathway - Burkholderia pseudomallei NAU35A-3
KEGG pathway bpsa00030
Organism: Burkholderia pseudomallei NAU35A-3 (Prokaryotes > Bacteria > Betaproteobacteria > Burkholderia)
Derived from the reference map by orthology, which does not show that the pathway is active here.
Class: Metabolism > Carbohydrate metabolism

Pentose phosphate pathway (Pentose phosphate cycle) (module M00004, complete in this genome):
Step 1: beta-D-Glucose 6-phosphate => D-Glucono-1,5-lactone 6-phosphate. beta-D-Glucose 6-phosphate + NADP+ <=> D-Glucono-1,5-lactone 6-phosphate + NADPH + H+ (R02736, EC 1.1.1.363, 1.1.1.49). Catalysed by glucose-6-phosphate 1-dehydrogenase: zwf (BBU_2954). Alternatively: beta-D-Glucose 6-phosphate + NAD+ <=> D-Glucono-1,5-lactone 6-phosphate + NADH + H+ (R10907, EC 1.1.1.363). Catalysed by glucose-6-phosphate 1-dehydrogenase: zwf.
Step 2: D-Glucono-1,5-lactone 6-phosphate => 6-Phospho-D-gluconate. D-Glucono-1,5-lactone 6-phosphate + H2O <=> 6-Phospho-D-gluconate (R02035, EC 3.1.1.31). Catalysed by 6-phosphogluconolactonase: BBU_2953; 6-phosphogluconolactonase: BBU_1080.
Step 3: 6-Phospho-D-gluconate => D-Ribulose 5-phosphate. 6-Phospho-D-gluconate + NADP+ <=> D-Ribulose 5-phosphate + CO2 + NADPH + H+ (R01528, EC 1.1.1.44). Catalysed by 6-phosphogluconate dehydrogenase: gnd (BBU_4272). Alternatively: 6-Phospho-D-gluconate + NAD+ <=> D-Ribulose 5-phosphate + CO2 + NADH + H+ (R10221, EC 1.1.1.343). Catalysed by 6-phosphogluconate dehydrogenase: gnd.
Step 4: D-Ribulose 5-phosphate <=> D-Xylulose 5-phosphate (R01529, EC 5.1.3.1). Catalysed by ribulose-phosphate 3-epimerase: rpe (BBU_2501).
Step 5: From the product of step 3: D-Ribulose 5-phosphate <=> D-Ribose 5-phosphate. D-Ribose 5-phosphate <=> D-Ribulose 5-phosphate (R01056, EC 5.3.1.6). Catalysed by ribose 5-phosphate isomerase A: rpiA (BBU_574); ribose 5-phosphate isomerase B: rpiB (BBU_5871).
Step 6: D-Ribose 5-phosphate + D-Xylulose 5-phosphate <=> Sedoheptulose 7-phosphate + D-Glyceraldehyde 3-phosphate. Sedoheptulose 7-phosphate + D-Glyceraldehyde 3-phosphate <=> D-Ribose 5-phosphate + D-Xylulose 5-phosphate (R01641, EC 2.2.1.1). Catalysed by transketolase: tkt (BBU_2605), BBU_3341, BBU_3342.
Step 7: Sedoheptulose 7-phosphate + D-Glyceraldehyde 3-phosphate <=> D-Erythrose 4-phosphate + D-Fructose 6-phosphate (R08575, EC 2.2.1.2). Catalysed by transaldolase: tal (BBU_1093).
Step 8: D-Erythrose 4-phosphate + D-Xylulose 5-phosphate <=> D-Fructose 6-phosphate + D-Glyceraldehyde 3-phosphate. D-Fructose 6-phosphate + D-Glyceraldehyde 3-phosphate <=> D-Erythrose 4-phosphate + D-Xylulose 5-phosphate (R01067, EC 2.2.1.1). Catalysed by transketolase: tkt, BBU_3341, BBU_3342.
Step 9: D-Fructose 6-phosphate <=> alpha-D-Glucose 6-phosphate. alpha-D-Glucose 6-phosphate <=> D-Fructose 6-phosphate (R13199, EC 5.3.1.9). Catalysed by glucose-6-phosphate isomerase: BBU_108.
Step 10: alpha-D-Glucose 6-phosphate <=> beta-D-Glucose 6-phosphate (R02739, EC 5.3.1.9). Catalysed by glucose-6-phosphate isomerase: BBU_108.

Entner-Doudoroff pathway, glucose-6P => glyceraldehyde-3P + pyruvate (module M00008, complete in this genome):
Step 1: beta-D-Glucose 6-phosphate => D-Glucono-1,5-lactone 6-phosphate. Reaction R02736 (zwf), as in step 1 of module M00004.
Step 2: D-Glucono-1,5-lactone 6-phosphate => 6-Phospho-D-gluconate. Reaction R02035 (BBU_2953, BBU_1080), as in step 2 of module M00004.
Step 3: 6-Phospho-D-gluconate => 2-Dehydro-3-deoxy-6-phospho-D-gluconate. 6-Phospho-D-gluconate <=> 2-Dehydro-3-deoxy-6-phospho-D-gluconate + H2O (R02036, EC 4.2.1.12). Catalysed by phosphogluconate dehydratase: edd (BBU_2626).
Step 4: 2-Dehydro-3-deoxy-6-phospho-D-gluconate <=> D-Glyceraldehyde 3-phosphate + Pyruvate (R05605, EC 4.1.2.14). Catalysed by 2-dehydro-3-deoxyphosphogluconate aldolase / (4S)-4-hydroxy-2-oxoglutarate aldolase: eda (BBU_2627).

Formaldehyde assimilation, ribulose monophosphate pathway (module M00345, partly present):
Step 1: D-Ribulose 5-phosphate + Formaldehyde <=> D-arabino-Hex-3-ulose 6-phosphate. Reaction R05338. No gene is listed for this step.
Step 2: D-arabino-Hex-3-ulose 6-phosphate <=> D-Fructose 6-phosphate. Reaction R05339. No gene is listed for this step.
Step 3: D-Fructose 6-phosphate => D-Fructose 1,6-bisphosphate. ATP + D-Fructose 6-phosphate <=> ADP + D-Fructose 1,6-bisphosphate (R00756, EC 2.7.1.11). Catalysed by 6-phosphofructokinase 2: BBU_4051.
Step 4: D-Fructose 1,6-bisphosphate <=> D-Glyceraldehyde 3-phosphate. D-Fructose 1,6-bisphosphate <=> Glycerone phosphate + D-Glyceraldehyde 3-phosphate (R01068, EC 4.1.2.13). Catalysed by fructose-bisphosphate aldolase, class II: fba (BBU_1381).

Further reactions:
- D-Ribose 5-phosphate <=> 5-Phospho-alpha-D-ribose 1-diphosphate. ATP + D-Ribose 5-phosphate <=> AMP + 5-Phospho-alpha-D-ribose 1-diphosphate (R01049, EC 2.7.6.1). Catalysed by ribose-phosphate pyrophosphokinase: prs (BBU_1599).
- 2-Dehydro-3-deoxy-D-gluconate => 2-Dehydro-3-deoxy-6-phospho-D-gluconate. ATP + 2-Dehydro-3-deoxy-D-gluconate <=> ADP + 2-Dehydro-3-deoxy-6-phospho-D-gluconate (R01541, EC 2.7.1.45). Catalysed by 2-dehydro-3-deoxygluconokinase: BBU_236, BBU_274.
- D-Fructose 1,6-bisphosphate => D-Fructose 6-phosphate. D-Fructose 1,6-bisphosphate + H2O <=> D-Fructose 6-phosphate + Orthophosphate (R00762, EC 3.1.3.11). Catalysed by fructose-1,6-bisphosphatase I: BBU_3007.
- alpha-D-Glucose 6-phosphate <=> beta-D-Fructose 6-phosphate (R02740, EC 5.3.1.9). Catalysed by glucose-6-phosphate isomerase: BBU_108.
- D-Gluconic acid => 6-Phospho-D-gluconate. ATP + D-Gluconic acid <=> ADP + 6-Phospho-D-gluconate (R01737, EC 2.7.1.12). Catalysed by gluconokinase: BBU_2629.
- D-Gluconic acid <=> 2-Keto-D-gluconic acid. D-Gluconic acid + NADP+ <=> 2-Keto-D-gluconic acid + NADPH + H+ (R01739, EC 1.1.1.215). Catalysed by glyoxylate/hydroxypyruvate/2-ketogluconate reductase: ghrB (BBU_276), BBU_3099.
- D-Glucose => D-Glucono-1,5-lactone. D-Glucose + Quinone <=> D-Glucono-1,5-lactone + Hydroquinone (R00305, EC 1.1.5.9). Catalysed by glucose dehydrogenase: BBU_5052.
- D-Glucono-1,5-lactone => D-Gluconic acid. D-Glucono-1,5-lactone + H2O <=> D-Gluconic acid (R01519, EC 3.1.1.17). Catalysed by gluconolactonase: BBU_3597.
- D-Ribose <=> D-Ribose 5-phosphate. ATP + D-Ribose <=> ADP + D-Ribose 5-phosphate (R01051, EC 2.7.1.15). Catalysed by ribokinase: rbsK (BBU_531).
- alpha-D-Ribose 1-phosphate <=> D-Ribose 5-phosphate (R01057, EC 5.4.2.2). Catalysed by phosphomannomutase / phosphoglucomutase: BBU_2898.
- 2-Deoxy-D-ribose 5-phosphate <=> D-Glyceraldehyde 3-phosphate. 2-Deoxy-D-ribose 5-phosphate <=> D-Glyceraldehyde 3-phosphate + Acetaldehyde (R01066, EC 4.1.2.4). Catalysed by deoxyribose-phosphate aldolase: deoC (BBU_4046).
- Deoxyribose <=> 2-Deoxy-D-ribose 5-phosphate. 2-Deoxy-D-ribose 5-phosphate + ADP <=> Deoxyribose + ATP (R02750, EC 2.7.1.15, 2.7.1.229). Catalysed by ribokinase: rbsK; deoxyribokinase: rbsK (BBU_5176).
- D-Ribose 1,5-bisphosphate => 5-Phospho-alpha-D-ribose 1-diphosphate. D-Ribose 1,5-bisphosphate + ATP <=> 5-Phospho-alpha-D-ribose 1-diphosphate + ADP (R06836, EC 2.7.4.23). Catalysed by ribose 1,5-bisphosphokinase: phnN (BBU_2700).

Modules complete in this genome:
- Pentose phosphate pathway (Pentose phosphate cycle) (M00004)
- PRPP biosynthesis, ribose-5P => PRPP (M00005)
- Pentose phosphate pathway, oxidative phase, glucose-6P => ribulose-5P (M00006)
- Pentose phosphate pathway, non-oxidative phase, fructose-6P => ribose-5P (M00007)
- Entner-Doudoroff pathway, glucose-6P => glyceraldehyde-3P + pyruvate (M00008)
